Organism: Homo sapiens
Category: Metabolic

Summary:
A triglyceride (TG, triacylglycerol, TAG, or triacylglyceride) is an ester derived from glycerol and three fatty acids. Triglycerides are the main constituents of body fat in humans and other animals, as well as vegetable fat. They are also present in the blood to enable the bidirectional transference of adipose fat and blood glucose from the liver, and are a major component of human skin oils. (Wikipedia) De novo biosynthesis of triglycerides is also known as the phosphatidic acid pathway, and it is mainly associated with the liver and adipose tissue. All membrane-localized enzymes are coloured dark green in the image. First, dihydroxyacetone phosphate (or glycerone phosphate) from glycolysis is used by the cytosolic enzyme glycerol-3-phosphate dehydrogenase [NAD(+)] to synthesize sn-glycerol 3-phosphate. Second, the mitochondrial outer membrane enzyme glycerol-3-phosphate acyltransferase esterifies an acyl-group to the sn-1 position of sn-glycerol 3-phosphate to form 1-acyl-sn-glycerol 3-phosphate (lysophosphatidic acid or LPA). The next three steps are localized to the endoplasmic reticulum membrane. The enzyme 1-acyl-sn-glycerol-3-phosphate acyltransferase converts LPA into phosphatidic acid (1,2-diacyl-sn-glycerol 3-phosphate) by esterifying an acyl-group to the sn-2 position of the glycerol backbone. Next, magnesium-dependent phosphatidate phosphatase catalyzes the conversion of phosphatidic acid into diacylglycerol. Last, the enzyme diacylglycerol O-acyltransferase synthesizes triacylglycerol from diacylglycerol and a fatty acyl-CoA.

Reactions:
1. NADH + Dihydroxyacetone phosphate + Hydrogen Ion => NAD + Glycerol 3-phosphate; catalysed by Glycerol-3-phosphate dehydrogenase [NAD(+)], cytoplasmic (GPD1)
2. Arachidonyl-CoA + Glycerol 3-phosphate => Coenzyme A + LPA(20:4(5Z,8Z,11Z,14Z)/0:0); catalysed by Glycerol-3-phosphate acyltransferase 1, mitochondrial (GPAM)
3. Eicosanoyl-CoA + LPA(20:4(5Z,8Z,11Z,14Z)/0:0) => Coenzyme A + PA(20:4(5Z,8Z,11Z,14Z)/20:0); catalysed by 1-acyl-sn-glycerol-3-phosphate acyltransferase alpha (AGPAT1)
4. Water + PA(20:4(5Z,8Z,11Z,14Z)/20:0) => DG(20:4(5Z,8Z,11Z,14Z)/20:0/0:0) + Phosphate; catalysed by Phosphatidate phosphatase LPIN1 (LPIN1)
5. DG(20:4(5Z,8Z,11Z,14Z)/20:0/0:0) + Clupanodonoyl-CoA => Coenzyme A + TG(20:4(5Z,8Z,11Z,14Z)/20:0/22:5(7Z,10Z,13Z,16Z,19Z)); catalysed by Diacylglycerol O-acyltransferase 1 (DGAT1)

Linked pathways:
Glycolysis via Dihydroxyacetone phosphate

Proteins:
Glycerol-3-phosphate acyltransferase 1, mitochondrial (GPAM, Q9HCL2); Glycerol-3-phosphate dehydrogenase [NAD(+)], cytoplasmic (GPD1, P21695); 1-acyl-sn-glycerol-3-phosphate acyltransferase alpha (AGPAT1, Q99943); Diacylglycerol O-acyltransferase 1 (DGAT1, O75907); Phosphatidate phosphatase LPIN1 (LPIN1, Q14693)

Metabolites:
Arachidonyl-CoA; Clupanodonoyl-CoA; Coenzyme A; DG(20:4(5Z,8Z,11Z,14Z)/20:0/0:0); Dihydroxyacetone phosphate; Eicosanoyl-CoA; Glycerol 3-phosphate; Hydrogen Ion; LPA(20:4(5Z,8Z,11Z,14Z)/0:0); NAD; NADH; PA(20:4(5Z,8Z,11Z,14Z)/20:0); Phosphate; TG(20:4(5Z,8Z,11Z,14Z)/20:0/22:5(7Z,10Z,13Z,16Z,19Z)); Water

References:
PMID 18238778, PMID 21873652, PMID 16214399, PMID 8944226, PMID 24549054, PMID 7772607, PMID 14702039, PMID 17974005

Pathway: De Novo Triacylglycerol Biosynthesis TG(20:4(5Z,8Z,11Z,14Z)/20:0/22:5(7Z,10Z,13Z,16Z,19Z)) (SMP0024764, PW025639)